Metabolic pathways - Shinella sp. XGS7 (part 1 of 5)
KEGG pathway shin01100
Organism: Shinella sp. XGS7 (Prokaryotes > Bacteria > Alphaproteobacteria > Shinella)
The steps and any description are KEGG's general ones. This genome's genes are matched to them by orthology.
Only part of this genome's gene assignments is listed here.
Class: Pathway map

[Fatty acid biosynthesis, elongation (module M00083, complete in this genome)]
Step 1: Acetyl-[acyl-carrier protein] + Malonyl-[acyl-carrier protein] <=> Acetoacetyl-[acp]. Acetyl-[acyl-carrier protein] + Malonyl-[acyl-carrier protein] <=> Acetoacetyl-[acp] + CO2 + Acyl-carrier protein (R04355, EC 2.3.1.179). Catalysed by 3-oxoacyl-[acyl-carrier-protein] synthase II: fabF (LHJ69_10280).
Step 2: Acetoacetyl-[acp] <=> (3R)-3-Hydroxybutanoyl-[acyl-carrier protein]. (3R)-3-Hydroxybutanoyl-[acyl-carrier protein] + NADP+ <=> Acetoacetyl-[acp] + NADPH + H+ (R04533, EC 1.1.1.100). Catalysed by 3-oxoacyl-[acyl-carrier protein] reductase: LHJ69_07970.
Step 3: (3R)-3-Hydroxybutanoyl-[acyl-carrier protein] <=> But-2-enoyl-[acyl-carrier protein]. (3R)-3-Hydroxybutanoyl-[acyl-carrier protein] <=> But-2-enoyl-[acyl-carrier protein] + H2O (R04428, EC 4.2.1.59). Catalysed by 3-hydroxyacyl-[acyl-carrier-protein] dehydratase: fabZ (LHJ69_20410).
Step 4: But-2-enoyl-[acyl-carrier protein] <=> Butyryl-[acp]. Butyryl-[acp] + NAD+ <=> But-2-enoyl-[acyl-carrier protein] + NADH + H+ (R04429, EC 1.3.1.9). Catalysed by enoyl-[acyl-carrier protein] reductase I: fabI (LHJ69_17785). Alternatively: Butyryl-[acp] + NADP+ <=> But-2-enoyl-[acyl-carrier protein] + NADPH + H+ (R04430, EC 1.3.1.10). Catalysed by enoyl-[acyl-carrier protein] reductase I: fabI.
Step 5: Butyryl-[acp] + Malonyl-[acyl-carrier protein] <=> 3-Oxohexanoyl-[acp]. Butyryl-[acp] + Malonyl-[acyl-carrier protein] <=> 3-Oxohexanoyl-[acp] + CO2 + Acyl-carrier protein (R04952, EC 2.3.1.179). Catalysed by 3-oxoacyl-[acyl-carrier-protein] synthase II: fabF.
Step 6: 3-Oxohexanoyl-[acp] <=> (3R)-3-Hydroxyhexanoyl-[acyl-carrier protein]. (3R)-3-Hydroxyhexanoyl-[acyl-carrier protein] + NADP+ <=> 3-Oxohexanoyl-[acp] + NADPH + H+ (R04953, EC 1.1.1.100). Catalysed by 3-oxoacyl-[acyl-carrier protein] reductase: LHJ69_07970.
Step 7: (3R)-3-Hydroxyhexanoyl-[acyl-carrier protein] <=> trans-Hex-2-enoyl-[acp]. (3R)-3-Hydroxyhexanoyl-[acyl-carrier protein] <=> trans-Hex-2-enoyl-[acp] + H2O (R04954, EC 4.2.1.59). Catalysed by 3-hydroxyacyl-[acyl-carrier-protein] dehydratase: fabZ.
Step 8: trans-Hex-2-enoyl-[acp] <=> Hexanoyl-[acp]. Hexanoyl-[acp] + NAD+ <=> trans-Hex-2-enoyl-[acp] + NADH + H+ (R04955, EC 1.3.1.9). Catalysed by enoyl-[acyl-carrier protein] reductase I: fabI. Alternatively: Hexanoyl-[acp] + NADP+ <=> trans-Hex-2-enoyl-[acp] + NADPH + H+ (R04956, EC 1.3.1.10). Catalysed by enoyl-[acyl-carrier protein] reductase I: fabI.
Step 9: Hexanoyl-[acp] + Malonyl-[acyl-carrier protein] <=> 3-Oxooctanoyl-[acp]. Hexanoyl-[acp] + Malonyl-[acyl-carrier protein] <=> 3-Oxooctanoyl-[acp] + CO2 + Acyl-carrier protein (R04957, EC 2.3.1.179). Catalysed by 3-oxoacyl-[acyl-carrier-protein] synthase II: fabF.
Step 10: 3-Oxooctanoyl-[acp] <=> (3R)-3-Hydroxyoctanoyl-[acyl-carrier protein]. (3R)-3-Hydroxyoctanoyl-[acyl-carrier protein] + NADP+ <=> 3-Oxooctanoyl-[acp] + NADPH + H+ (R04536, EC 1.1.1.100). Catalysed by 3-oxoacyl-[acyl-carrier protein] reductase: LHJ69_07970.
Step 11: (3R)-3-Hydroxyoctanoyl-[acyl-carrier protein] <=> trans-Oct-2-enoyl-[acp]. (3R)-3-Hydroxyoctanoyl-[acyl-carrier protein] <=> trans-Oct-2-enoyl-[acp] + H2O (R04537, EC 4.2.1.59). Catalysed by 3-hydroxyacyl-[acyl-carrier-protein] dehydratase: fabZ.
Step 12: trans-Oct-2-enoyl-[acp] <=> Octanoyl-[acp]. Octanoyl-[acp] + NAD+ <=> trans-Oct-2-enoyl-[acp] + NADH + H+ (R04958, EC 1.3.1.9). Catalysed by enoyl-[acyl-carrier protein] reductase I: fabI. Alternatively: Octanoyl-[acp] + NADP+ <=> trans-Oct-2-enoyl-[acp] + NADPH + H+ (R04959, EC 1.3.1.10). Catalysed by enoyl-[acyl-carrier protein] reductase I: fabI.
Step 13: Octanoyl-[acp] + Malonyl-[acyl-carrier protein] <=> 3-Oxodecanoyl-[acp]. Octanoyl-[acp] + Malonyl-[acyl-carrier protein] <=> 3-Oxodecanoyl-[acp] + CO2 + Acyl-carrier protein (R04960, EC 2.3.1.179). Catalysed by 3-oxoacyl-[acyl-carrier-protein] synthase II: fabF.
Step 14: 3-Oxodecanoyl-[acp] <=> (3R)-3-Hydroxydecanoyl-[acyl-carrier protein]. (3R)-3-Hydroxydecanoyl-[acyl-carrier protein] + NADP+ <=> 3-Oxodecanoyl-[acp] + NADPH (R04534, EC 1.1.1.100). Catalysed by 3-oxoacyl-[acyl-carrier protein] reductase: LHJ69_07970.
Step 15: (3R)-3-Hydroxydecanoyl-[acyl-carrier protein] <=> trans-Dec-2-enoyl-[acp]. (3R)-3-Hydroxydecanoyl-[acyl-carrier protein] <=> trans-Dec-2-enoyl-[acp] + H2O (R04535, EC 4.2.1.59). Catalysed by 3-hydroxyacyl-[acyl-carrier-protein] dehydratase: fabZ.
Step 16: trans-Dec-2-enoyl-[acp] <=> Decanoyl-[acp]. Decanoyl-[acp] + NAD+ <=> trans-Dec-2-enoyl-[acp] + NADH + H+ (R04961, EC 1.3.1.9). Catalysed by enoyl-[acyl-carrier protein] reductase I: fabI. Alternatively: Decanoyl-[acp] + NADP+ <=> trans-Dec-2-enoyl-[acp] + NADPH + H+ (R04962, EC 1.3.1.10). Catalysed by enoyl-[acyl-carrier protein] reductase I: fabI.
Step 17: Decanoyl-[acp] + Malonyl-[acyl-carrier protein] <=> 3-Oxododecanoyl-[acp]. Decanoyl-[acp] + Malonyl-[acyl-carrier protein] <=> 3-Oxododecanoyl-[acp] + CO2 + Acyl-carrier protein (R04963, EC 2.3.1.179). Catalysed by 3-oxoacyl-[acyl-carrier-protein] synthase II: fabF.
Step 18: 3-Oxododecanoyl-[acp] <=> (3R)-3-Hydroxydodecanoyl-[acyl-carrier protein]. (3R)-3-Hydroxydodecanoyl-[acyl-carrier protein] + NADP+ <=> 3-Oxododecanoyl-[acp] + NADPH + H+ (R04964, EC 1.1.1.100). Catalysed by 3-oxoacyl-[acyl-carrier protein] reductase: LHJ69_07970.
Step 19: (3R)-3-Hydroxydodecanoyl-[acyl-carrier protein] <=> trans-Dodec-2-enoyl-[acp]. (3R)-3-Hydroxydodecanoyl-[acyl-carrier protein] <=> trans-Dodec-2-enoyl-[acp] + H2O (R04965, EC 4.2.1.59). Catalysed by 3-hydroxyacyl-[acyl-carrier-protein] dehydratase: fabZ.
Step 20: trans-Dodec-2-enoyl-[acp] <=> Dodecanoyl-[acyl-carrier protein]. Dodecanoyl-[acyl-carrier protein] + NAD+ <=> trans-Dodec-2-enoyl-[acp] + NADH + H+ (R04724, EC 1.3.1.9). Catalysed by enoyl-[acyl-carrier protein] reductase I: fabI. Alternatively: Dodecanoyl-[acyl-carrier protein] + NADP+ <=> trans-Dodec-2-enoyl-[acp] + NADPH + H+ (R04725, EC 1.3.1.10). Catalysed by enoyl-[acyl-carrier protein] reductase I: fabI.
Step 21: Dodecanoyl-[acyl-carrier protein] + Malonyl-[acyl-carrier protein] <=> 3-Oxotetradecanoyl-[acp]. Dodecanoyl-[acyl-carrier protein] + Malonyl-[acyl-carrier protein] <=> 3-Oxotetradecanoyl-[acp] + CO2 + Acyl-carrier protein (R04726, EC 2.3.1.179). Catalysed by 3-oxoacyl-[acyl-carrier-protein] synthase II: fabF.
Step 22: 3-Oxotetradecanoyl-[acp] <=> (3R)-3-Hydroxytetradecanoyl-[acyl-carrier protein]. (3R)-3-Hydroxytetradecanoyl-[acyl-carrier protein] + NADP+ <=> 3-Oxotetradecanoyl-[acp] + NADPH + H+ (R04566, EC 1.1.1.100). Catalysed by 3-oxoacyl-[acyl-carrier protein] reductase: LHJ69_07970.
Step 23: (3R)-3-Hydroxytetradecanoyl-[acyl-carrier protein] <=> trans-Tetradec-2-enoyl-[acp]. (3R)-3-Hydroxytetradecanoyl-[acyl-carrier protein] <=> trans-Tetradec-2-enoyl-[acp] + H2O (R04568, EC 4.2.1.59). Catalysed by 3-hydroxyacyl-[acyl-carrier-protein] dehydratase: fabZ.
Step 24: trans-Tetradec-2-enoyl-[acp] <=> Tetradecanoyl-[acp]. Tetradecanoyl-[acp] + NAD+ <=> trans-Tetradec-2-enoyl-[acp] + NADH + H+ (R04966, EC 1.3.1.9). Catalysed by enoyl-[acyl-carrier protein] reductase I: fabI. Alternatively: Tetradecanoyl-[acp] + NADP+ <=> trans-Tetradec-2-enoyl-[acp] + NADPH + H+ (R04967, EC 1.3.1.10). Catalysed by enoyl-[acyl-carrier protein] reductase I: fabI.
Step 25: Tetradecanoyl-[acp] + Malonyl-[acyl-carrier protein] <=> 3-Oxohexadecanoyl-[acp]. Tetradecanoyl-[acp] + Malonyl-[acyl-carrier protein] <=> 3-Oxohexadecanoyl-[acp] + CO2 + Acyl-carrier protein (R04968, EC 2.3.1.179). Catalysed by 3-oxoacyl-[acyl-carrier-protein] synthase II: fabF.
Step 26: 3-Oxohexadecanoyl-[acp] <=> (3R)-3-Hydroxypalmitoyl-[acyl-carrier protein]. (3R)-3-Hydroxypalmitoyl-[acyl-carrier protein] + NADP+ <=> 3-Oxohexadecanoyl-[acp] + NADPH + H+ (R04543, EC 1.1.1.100). Catalysed by 3-oxoacyl-[acyl-carrier protein] reductase: LHJ69_07970.
Step 27: (3R)-3-Hydroxypalmitoyl-[acyl-carrier protein] <=> trans-Hexadec-2-enoyl-[acp]. (3R)-3-Hydroxypalmitoyl-[acyl-carrier protein] <=> trans-Hexadec-2-enoyl-[acp] + H2O (R04544, EC 4.2.1.59). Catalysed by 3-hydroxyacyl-[acyl-carrier-protein] dehydratase: fabZ.
Step 28: trans-Hexadec-2-enoyl-[acp] <=> Hexadecanoyl-[acp]. Hexadecanoyl-[acp] + NAD+ <=> trans-Hexadec-2-enoyl-[acp] + NADH + H+ (R04969, EC 1.3.1.9). Catalysed by enoyl-[acyl-carrier protein] reductase I: fabI. Alternatively: Hexadecanoyl-[acp] + NADP+ <=> trans-Hexadec-2-enoyl-[acp] + NADPH + H+ (R04970, EC 1.3.1.10). Catalysed by enoyl-[acyl-carrier protein] reductase I: fabI.

[Valine/isoleucine biosynthesis, pyruvate => valine / 2-oxobutanoate => isoleucine (module M00019, complete in this genome)]
Step 1: Pyruvate <=> (S)-2-Acetolactate. (S)-2-Acetolactate + CO2 <=> 2 Pyruvate (R00226, EC 2.2.1.6). Catalysed by acetolactate synthase I/III small subunit: ilvN (LHJ69_20815).
Step 2: (S)-2-Acetolactate <=> 3-Hydroxy-3-methyl-2-oxobutanoic acid (R05071, EC 1.1.1.86). Catalysed by ketol-acid reductoisomerase: ilvC (LHJ69_20810).
Step 3: 3-Hydroxy-3-methyl-2-oxobutanoic acid => (R)-2,3-Dihydroxy-3-methylbutanoate. (R)-2,3-Dihydroxy-3-methylbutanoate + NADP+ <=> 3-Hydroxy-3-methyl-2-oxobutanoic acid + NADPH + H+ (R04440, EC 1.1.1.86). Catalysed by ketol-acid reductoisomerase: ilvC.
- Alternative to steps 2-3: (S)-2-Acetolactate => (R)-2,3-Dihydroxy-3-methylbutanoate. (R)-2,3-Dihydroxy-3-methylbutanoate + NADP+ <=> (S)-2-Acetolactate + NADPH + H+ (R04439, EC 1.1.1.86). Catalysed by ketol-acid reductoisomerase: ilvC.
Step 4: (R)-2,3-Dihydroxy-3-methylbutanoate <=> 3-Methyl-2-oxobutanoic acid. (R)-2,3-Dihydroxy-3-methylbutanoate <=> 3-Methyl-2-oxobutanoic acid + H2O (R04441, EC 4.2.1.9). Catalysed by dihydroxy-acid dehydratase: ilvD (LHJ69_13700).
Step 5: 3-Methyl-2-oxobutanoic acid <=> L-Valine. L-Valine + 2-Oxoglutarate <=> 3-Methyl-2-oxobutanoic acid + L-Glutamate (R01214, EC 2.6.1.42). Catalysed by branched-chain amino acid aminotransferase: LHJ69_05265.
Step 6: New starting compound: 2-Oxobutanoate <=> (S)-2-Aceto-2-hydroxybutanoate. Pyruvate + 2-Oxobutanoate <=> (S)-2-Aceto-2-hydroxybutanoate + CO2 (R08648, EC 2.2.1.6). Catalysed by acetolactate synthase I/III small subunit: ilvN.
Step 7: (S)-2-Aceto-2-hydroxybutanoate <=> (R)-3-Hydroxy-3-methyl-2-oxopentanoate (R05069, EC 1.1.1.86). Catalysed by ketol-acid reductoisomerase: ilvC.
Step 8: (R)-3-Hydroxy-3-methyl-2-oxopentanoate => (R)-2,3-Dihydroxy-3-methylpentanoate. (R)-2,3-Dihydroxy-3-methylpentanoate + NADP+ <=> (R)-3-Hydroxy-3-methyl-2-oxopentanoate + NADPH + H+ (R05068, EC 1.1.1.86). Catalysed by ketol-acid reductoisomerase: ilvC.
Step 9: (R)-2,3-Dihydroxy-3-methylpentanoate <=> (S)-3-Methyl-2-oxopentanoic acid. (R)-2,3-Dihydroxy-3-methylpentanoate <=> (S)-3-Methyl-2-oxopentanoic acid + H2O (R05070, EC 4.2.1.9). Catalysed by dihydroxy-acid dehydratase: ilvD.
Step 10: (S)-3-Methyl-2-oxopentanoic acid <=> L-Isoleucine. L-Isoleucine + 2-Oxoglutarate <=> (S)-3-Methyl-2-oxopentanoic acid + L-Glutamate (R02199, EC 2.6.1.42). Catalysed by branched-chain amino acid aminotransferase: LHJ69_05265.

[Lysine biosynthesis, succinyl-DAP pathway, aspartate => lysine (module M00016, complete in this genome)]
Step 1: L-Aspartate <=> 4-Phospho-L-aspartate. ATP + L-Aspartate <=> ADP + 4-Phospho-L-aspartate (R00480, EC 2.7.2.4). Catalysed by aspartate kinase: LHJ69_13395.
Step 2: 4-Phospho-L-aspartate <=> L-Aspartate 4-semialdehyde. L-Aspartate 4-semialdehyde + Orthophosphate + NADP+ <=> 4-Phospho-L-aspartate + NADPH + H+ (R02291, EC 1.2.1.11). Catalysed by aspartate-semialdehyde dehydrogenase: asd (LHJ69_15755).
Step 3: L-Aspartate 4-semialdehyde <=> (2S,4S)-4-Hydroxy-2,3,4,5-tetrahydrodipicolinate. L-Aspartate 4-semialdehyde + Pyruvate <=> (2S,4S)-4-Hydroxy-2,3,4,5-tetrahydrodipicolinate + H2O (R10147, EC 4.3.3.7). Catalysed by 4-hydroxy-tetrahydrodipicolinate synthase: dapA (LHJ69_14665), dapA (LHJ69_19775).
Step 4: (2S,4S)-4-Hydroxy-2,3,4,5-tetrahydrodipicolinate <=> 2,3,4,5-Tetrahydrodipicolinate. 2,3,4,5-Tetrahydrodipicolinate + NAD+ + H2O <=> (2S,4S)-4-Hydroxy-2,3,4,5-tetrahydrodipicolinate + NADH + H+ (R04198, EC 1.17.1.8). Catalysed by 4-hydroxy-tetrahydrodipicolinate reductase: dapB (LHJ69_03460). Alternatively: 2,3,4,5-Tetrahydrodipicolinate + NADP+ + H2O <=> (2S,4S)-4-Hydroxy-2,3,4,5-tetrahydrodipicolinate + NADPH + H+ (R04199, EC 1.17.1.8). Catalysed by 4-hydroxy-tetrahydrodipicolinate reductase: dapB.
Step 5: 2,3,4,5-Tetrahydrodipicolinate <=> N-Succinyl-2-L-amino-6-oxoheptanedioate. Succinyl-CoA + 2,3,4,5-Tetrahydrodipicolinate + H2O <=> CoA + N-Succinyl-2-L-amino-6-oxoheptanedioate (R04365, EC 2.3.1.117). Catalysed by 2,3,4,5-tetrahydropyridine-2,6-dicarboxylate N-succinyltransferase: dapD (LHJ69_15920).
Step 6: N-Succinyl-2-L-amino-6-oxoheptanedioate <=> N-Succinyl-LL-2,6-diaminoheptanedioate. N-Succinyl-LL-2,6-diaminoheptanedioate + 2-Oxoglutarate <=> N-Succinyl-2-L-amino-6-oxoheptanedioate + L-Glutamate (R04475, EC 2.6.1.17). Catalysed by acetylornithine/N-succinyldiaminopimelate aminotransferase: LHJ69_18910; N-succinyldiaminopimelate aminotransferase: dapC (LHJ69_15925).
Step 7: N-Succinyl-LL-2,6-diaminoheptanedioate <=> LL-2,6-Diaminoheptanedioate. N-Succinyl-LL-2,6-diaminoheptanedioate + H2O <=> Succinate + LL-2,6-Diaminoheptanedioate (R02734, EC 3.5.1.18). Catalysed by succinyl-diaminopimelate desuccinylase: dapE (LHJ69_15910).
Step 8: LL-2,6-Diaminoheptanedioate <=> meso-2,6-Diaminoheptanedioate (R02735, EC 5.1.1.7). Catalysed by diaminopimelate epimerase: dapF (LHJ69_08415).
Step 9: meso-2,6-Diaminoheptanedioate <=> L-Lysine. meso-2,6-Diaminoheptanedioate <=> L-Lysine + CO2 (R00451, EC 4.1.1.20). Catalysed by diaminopimelate decarboxylase: lysA (LHJ69_11555).

[Heme biosynthesis, plants and bacteria, glutamate => heme (module M00121, complete in this genome)]
Step 1: L-Glutamate <=> L-Glutamyl-tRNA(Glu). tRNA(Glu) + L-Glutamate + ATP <=> L-Glutamyl-tRNA(Glu) + Diphosphate + AMP (R05578, EC 6.1.1.17). Catalysed by glutamyl-tRNA synthetase: gltX (LHJ69_15815).
Step 2: L-Glutamyl-tRNA(Glu) <=> (S)-4-Amino-5-oxopentanoate. L-Glutamyl-tRNA(Glu) + NADPH + H+ <=> (S)-4-Amino-5-oxopentanoate + tRNA(Glu) + NADP+ (R04109, EC 1.2.1.70). Catalysed by glutamyl-tRNA reductase: hemA (LHJ69_09620).
Step 3: (S)-4-Amino-5-oxopentanoate <=> 5-Aminolevulinate. 5-Aminolevulinate <=> (S)-4-Amino-5-oxopentanoate (R02272, EC 5.4.3.8). Catalysed by glutamate-1-semialdehyde 2,1-aminomutase: LHJ69_00390, hemL (LHJ69_09805).
Step 4: 5-Aminolevulinate <=> Porphobilinogen. 2 5-Aminolevulinate <=> Porphobilinogen + 2 H2O (R00036, EC 4.2.1.24). Catalysed by porphobilinogen synthase: hemB (LHJ69_01620).
Step 5: Porphobilinogen <=> Hydroxymethylbilane. 4 Porphobilinogen + H2O <=> Hydroxymethylbilane + 4 Ammonia (R00084, EC 2.5.1.61). Catalysed by hydroxymethylbilane synthase: hemC (LHJ69_19455).
Step 6: Hydroxymethylbilane <=> Uroporphyrinogen III. Hydroxymethylbilane <=> Uroporphyrinogen III + H2O (R03165, EC 4.2.1.75). Catalysed by uroporphyrinogen-III synthase: LHJ69_19450.
Step 7: Uroporphyrinogen III <=> Coproporphyrinogen III. Uroporphyrinogen III <=> Coproporphyrinogen III + 4 CO2 (R03197, EC 4.1.1.37). Catalysed by uroporphyrinogen decarboxylase: hemE (LHJ69_06715).
Step 8: Coproporphyrinogen III <=> Protoporphyrinogen IX. Coproporphyrinogen III + Oxygen <=> Protoporphyrinogen IX + 2 CO2 + 2 H2O (R03220, EC 1.3.3.3). Catalysed by coproporphyrinogen III oxidase: hemF (LHJ69_20020). Alternatively: Coproporphyrinogen III + 2 S-Adenosyl-L-methionine <=> Protoporphyrinogen IX + 2 CO2 + 2 L-Methionine + 2 5'-Deoxyadenosine (R06895, EC 1.3.98.3). Catalysed by oxygen-independent coproporphyrinogen III oxidase: hemN (LHJ69_13270).
Step 9: Protoporphyrinogen IX <=> Protoporphyrin. Reaction R03222 or R09489 or R12605.
Step 10: Protoporphyrin <=> Heme. Protoporphyrin + Fe2+ <=> Heme + 2 H+ (R00310, EC 4.98.1.1). Catalysed by protoporphyrin/coproporphyrin ferrochelatase: hemH (LHJ69_20245).

[De novo purine biosynthesis, PRPP + glutamine => IMP (module M00048, complete in this genome)]
Step 1: 5-Phospho-alpha-D-ribose 1-diphosphate + L-Glutamine <=> 5-Phosphoribosylamine. 5-Phosphoribosylamine + Diphosphate + L-Glutamate <=> L-Glutamine + 5-Phospho-alpha-D-ribose 1-diphosphate + H2O (R01072, EC 2.4.2.14). Catalysed by amidophosphoribosyltransferase: purF (LHJ69_15805).
Step 2: 5-Phosphoribosylamine <=> 5'-Phosphoribosylglycinamide. ATP + 5-Phosphoribosylamine + Glycine <=> ADP + Orthophosphate + 5'-Phosphoribosylglycinamide (R04144, EC 6.3.4.13). Catalysed by phosphoribosylamine---glycine ligase: purD (LHJ69_20030).
Step 3: 5'-Phosphoribosylglycinamide <=> 5'-Phosphoribosyl-N-formylglycinamide. 10-Formyltetrahydrofolate + 5'-Phosphoribosylglycinamide <=> Tetrahydrofolate + 5'-Phosphoribosyl-N-formylglycinamide (R04325, EC 2.1.2.2). Catalysed by phosphoribosylglycinamide formyltransferase 1: purN (LHJ69_14835).
Step 4: 5'-Phosphoribosyl-N-formylglycinamide <=> 2-(Formamido)-N1-(5'-phosphoribosyl)acetamidine. ATP + 5'-Phosphoribosyl-N-formylglycinamide + L-Glutamine + H2O <=> ADP + Orthophosphate + 2-(Formamido)-N1-(5'-phosphoribosyl)acetamidine + L-Glutamate (R04463, EC 6.3.5.3). Catalysed by phosphoribosylformylglycinamidine synthase: purL (LHJ69_15495).
Step 5: 2-(Formamido)-N1-(5'-phosphoribosyl)acetamidine <=> Aminoimidazole ribotide. ATP + 2-(Formamido)-N1-(5'-phosphoribosyl)acetamidine <=> ADP + Orthophosphate + Aminoimidazole ribotide (R04208, EC 6.3.3.1). Catalysed by phosphoribosylformylglycinamidine cyclo-ligase: LHJ69_20145.
Step 6: Aminoimidazole ribotide <=> 5-Carboxyamino-1-(5-phospho-D-ribosyl)imidazole. Reaction R07404.
Step 7: 5-Carboxyamino-1-(5-phospho-D-ribosyl)imidazole <=> 1-(5-Phospho-D-ribosyl)-5-amino-4-imidazolecarboxylate (R07405, EC 5.4.99.18). Catalysed by 5-(carboxyamino)imidazole ribonucleotide mutase: purE (LHJ69_08215).
Step 8: 1-(5-Phospho-D-ribosyl)-5-amino-4-imidazolecarboxylate <=> 1-(5'-Phosphoribosyl)-5-amino-4-(N-succinocarboxamide)-imidazole. Reaction R04591.
Step 9: 1-(5'-Phosphoribosyl)-5-amino-4-(N-succinocarboxamide)-imidazole <=> 1-(5'-Phosphoribosyl)-5-amino-4-imidazolecarboxamide. 1-(5'-Phosphoribosyl)-5-amino-4-(N-succinocarboxamide)-imidazole <=> Fumarate + 1-(5'-Phosphoribosyl)-5-amino-4-imidazolecarboxamide (R04559, EC 4.3.2.2). Catalysed by adenylosuccinate lyase: purB (LHJ69_02300).
Step 10: 1-(5'-Phosphoribosyl)-5-amino-4-imidazolecarboxamide <=> 1-(5'-Phosphoribosyl)-5-formamido-4-imidazolecarboxamide. 10-Formyltetrahydrofolate + 1-(5'-Phosphoribosyl)-5-amino-4-imidazolecarboxamide <=> Tetrahydrofolate + 1-(5'-Phosphoribosyl)-5-formamido-4-imidazolecarboxamide (R04560, EC 2.1.2.3). Catalysed by phosphoribosylaminoimidazolecarboxamide formyltransferase / IMP cyclohydrolase: purH (LHJ69_22485).
Step 11: 1-(5'-Phosphoribosyl)-5-formamido-4-imidazolecarboxamide <=> IMP. IMP + H2O <=> 1-(5'-Phosphoribosyl)-5-formamido-4-imidazolecarboxamide (R01127, EC 3.5.4.10). Catalysed by phosphoribosylaminoimidazolecarboxamide formyltransferase / IMP cyclohydrolase: purH.

[Glycolysis (Embden-Meyerhof pathway), glucose => pyruvate (module M00001, complete in this genome)]
Step 1: alpha-D-Glucose <=> alpha-D-Glucose 6-phosphate. ATP + alpha-D-Glucose <=> ADP + alpha-D-Glucose 6-phosphate (R01786, EC 2.7.1.2). Catalysed by glucokinase: glk (LHJ69_06350), glk (LHJ69_17160).
Step 2: alpha-D-Glucose 6-phosphate <=> D-Fructose 6-phosphate (R13199, EC 5.3.1.9). Catalysed by glucose-6-phosphate isomerase: pgi (LHJ69_09495).
Step 3: D-Fructose 6-phosphate <=> D-Fructose 1,6-bisphosphate. ATP + D-Fructose 6-phosphate <=> ADP + D-Fructose 1,6-bisphosphate (R00756, EC 2.7.1.11). Catalysed by ATP-dependent phosphofructokinase / diphosphate-dependent phosphofructokinase: LHJ69_00730.
Step 4: D-Fructose 1,6-bisphosphate <=> Glycerone phosphate + D-Glyceraldehyde 3-phosphate (R01068, EC 4.1.2.13). Catalysed by fructose-bisphosphate aldolase, class II: fba (LHJ69_08190).
Step 5: Glycerone phosphate <=> D-Glyceraldehyde 3-phosphate. D-Glyceraldehyde 3-phosphate <=> Glycerone phosphate (R01015, EC 5.3.1.1). Catalysed by triosephosphate isomerase (TIM): tpiA (LHJ69_17375).
Step 6: D-Glyceraldehyde 3-phosphate <=> 3-Phospho-D-glyceroyl phosphate. D-Glyceraldehyde 3-phosphate + Orthophosphate + NAD+ <=> 3-Phospho-D-glyceroyl phosphate + NADH + H+ (R01061, EC 1.2.1.12). Catalysed by glyceraldehyde 3-phosphate dehydrogenase (phosphorylating): gap (LHJ69_02075).
Step 7: 3-Phospho-D-glyceroyl phosphate <=> 3-Phospho-D-glycerate. Reaction R01512.
Step 8: 3-Phospho-D-glycerate <=> 2-Phospho-D-glycerate. 2-Phospho-D-glycerate <=> 3-Phospho-D-glycerate (R01518, EC 5.4.2.12). Catalysed by 2,3-bisphosphoglycerate-independent phosphoglycerate mutase: gpmI (LHJ69_02920).
Step 9: 2-Phospho-D-glycerate <=> Phosphoenolpyruvate. 2-Phospho-D-glycerate <=> Phosphoenolpyruvate + H2O (R00658, EC 4.2.1.11). Catalysed by enolase 1/2/3: eno (LHJ69_17600).
Step 10: Phosphoenolpyruvate <=> Pyruvate. ATP + Pyruvate <=> ADP + Phosphoenolpyruvate (R00200, EC 2.7.1.40). Catalysed by pyruvate kinase: pyk (LHJ69_08165).

[Histidine biosynthesis, PRPP => histidine (module M00026, complete in this genome)]
Step 1: 5-Phospho-alpha-D-ribose 1-diphosphate <=> 1-(5-Phospho-D-ribosyl)-ATP. 1-(5-Phospho-D-ribosyl)-ATP + Diphosphate <=> ATP + 5-Phospho-alpha-D-ribose 1-diphosphate (R01071, EC 2.4.2.17). Catalysed by ATP phosphoribosyltransferase: hisG (LHJ69_23320).
Step 2: 1-(5-Phospho-D-ribosyl)-ATP <=> Phosphoribosyl-AMP. Reaction R04035.
Step 3: Phosphoribosyl-AMP <=> 5-(5-Phospho-D-ribosylaminoformimino)-1-(5-phosphoribosyl)-imidazole-4-carboxamide. Phosphoribosyl-AMP + H2O <=> 5-(5-Phospho-D-ribosylaminoformimino)-1-(5-phosphoribosyl)-imidazole-4-carboxamide (R04037, EC 3.5.4.19). Catalysed by phosphoribosyl-AMP cyclohydrolase: hisI (LHJ69_22210).
Step 4: 5-(5-Phospho-D-ribosylaminoformimino)-1-(5-phosphoribosyl)-imidazole-4-carboxamide <=> N-(5'-Phospho-D-1'-ribulosylformimino)-5-amino-1-(5''-phospho-D-ribosyl)-4-imidazolecarboxamide (R04640, EC 5.3.1.16). Catalysed by phosphoribosylformimino-5-aminoimidazole carboxamide ribotide isomerase: hisA (LHJ69_23280).
Step 5: N-(5'-Phospho-D-1'-ribulosylformimino)-5-amino-1-(5''-phospho-D-ribosyl)-4-imidazolecarboxamide <=> D-erythro-1-(Imidazol-4-yl)glycerol 3-phosphate. N-(5'-Phospho-D-1'-ribulosylformimino)-5-amino-1-(5''-phospho-D-ribosyl)-4-imidazolecarboxamide + L-Glutamine <=> D-erythro-1-(Imidazol-4-yl)glycerol 3-phosphate + 1-(5'-Phosphoribosyl)-5-amino-4-imidazolecarboxamide + L-Glutamate (R04558, EC 4.3.2.10). Catalysed by imidazole glycerol-phosphate synthase subunit HisF: hisF (LHJ69_23275); imidazole glycerol-phosphate synthase subunit HisH: hisH (LHJ69_23285).
Step 6: D-erythro-1-(Imidazol-4-yl)glycerol 3-phosphate <=> 3-(Imidazol-4-yl)-2-oxopropyl phosphate. D-erythro-1-(Imidazol-4-yl)glycerol 3-phosphate <=> 3-(Imidazol-4-yl)-2-oxopropyl phosphate + H2O (R03457, EC 4.2.1.19). Catalysed by imidazoleglycerol-phosphate dehydratase: hisB (LHJ69_23290).
Step 7: 3-(Imidazol-4-yl)-2-oxopropyl phosphate <=> L-Histidinol phosphate. L-Histidinol phosphate + 2-Oxoglutarate <=> 3-(Imidazol-4-yl)-2-oxopropyl phosphate + L-Glutamate (R03243, EC 2.6.1.9). Catalysed by histidinol-phosphate aminotransferase: LHJ69_23215, hisC (LHJ69_23295).
Step 8: L-Histidinol phosphate <=> L-Histidinol. Reaction R03013.
Step 9: L-Histidinol <=> L-Histidinal. L-Histidinol + NAD+ <=> L-Histidinal + NADH + H+ (R03012, EC 1.1.1.23). Catalysed by histidinol dehydrogenase: hisD (LHJ69_23315).
Step 10: L-Histidinal <=> L-Histidine. L-Histidinal + H2O + NAD+ <=> L-Histidine + NADH + H+ (R01163, EC 1.1.1.23). Catalysed by histidinol dehydrogenase: hisD.

[Cobalamin biosynthesis, cobyrinate a,c-diamide => cobalamin (module M00122, complete in this genome)]
Step 1: Cob(II)yrinate a,c diamide <=> Adenosyl cobyrinate a,c diamide. 2 ATP + 2 Cob(II)yrinate a,c diamide + [Reduced NADPH---hemoprotein reductase] <=> 2 Triphosphate + 2 Adenosyl cobyrinate a,c diamide + [Oxidized NADPH---hemoprotein reductase] (R12184, EC 2.5.1.17). Catalysed by cob(I)alamin adenosyltransferase: cobO (LHJ69_23205).
Step 2: Adenosyl cobyrinate a,c diamide <=> Adenosyl cobyrinate hexaamide. Reaction R05225.
Step 3: Adenosyl cobyrinate hexaamide <=> Adenosyl cobinamide. Reaction R07302.
Step 4: Adenosyl cobinamide <=> Adenosyl cobinamide phosphate. Adenosyl cobinamide + ATP <=> Adenosyl cobinamide phosphate + ADP (R05221, EC 2.7.1.156). Catalysed by adenosylcobinamide kinase / adenosylcobinamide-phosphate guanylyltransferase: cobU (LHJ69_23160). Alternatively: Adenosyl cobinamide + GTP <=> Adenosyl cobinamide phosphate + GDP (R06558, EC 2.7.1.156). Catalysed by adenosylcobinamide kinase / adenosylcobinamide-phosphate guanylyltransferase: cobU.
Step 5: Adenosyl cobinamide phosphate <=> Adenosine-GDP-cobinamide. Adenosyl cobinamide phosphate + GTP <=> Adenosine-GDP-cobinamide + Diphosphate (R05222, EC 2.7.7.62). Catalysed by adenosylcobinamide kinase / adenosylcobinamide-phosphate guanylyltransferase: cobU.
Step 6: New starting compound: Dimethylbenzimidazole <=> N1-(5-Phospho-alpha-D-ribosyl)-5,6-dimethylbenzimidazole. Nicotinate D-ribonucleotide + Dimethylbenzimidazole <=> Nicotinate + N1-(5-Phospho-alpha-D-ribosyl)-5,6-dimethylbenzimidazole + H+ (R04148, EC 2.4.2.21). Catalysed by nicotinate-nucleotide--dimethylbenzimidazole phosphoribosyltransferase: LHJ69_09275.
Step 7: N1-(5-Phospho-alpha-D-ribosyl)-5,6-dimethylbenzimidazole <=> alpha-Ribazole. Reaction R04594.
Step 8: Adenosine-GDP-cobinamide + alpha-Ribazole <=> Cobamide coenzyme. Cobamide coenzyme + GMP <=> Adenosine-GDP-cobinamide + alpha-Ribazole (R05223, EC 2.7.8.26). Catalysed by adenosylcobinamide-GDP ribazoletransferase: cobS (LHJ69_23245).

[Methylcitrate cycle (module M00982, complete in this genome)]
Step 1: Oxaloacetate + Propanoyl-CoA <=> 2-Methylcitrate. 2-Methylcitrate + CoA <=> Propanoyl-CoA + Oxaloacetate + H2O (R00931, EC 2.3.3.5). Catalysed by 2-methylcitrate synthase: prpC (LHJ69_08595).
Step 2: 2-Methylcitrate <=> 2-Methyl-trans-aconitate. 2-Methylcitrate <=> 2-Methyl-trans-aconitate + H2O (R11263, EC 4.2.1.117). Catalysed by 2-methylcitrate dehydratase (2-methyl-trans-aconitate forming): acnD (LHJ69_08590).
Step 3: 2-Methyl-trans-aconitate <=> (Z)-But-2-ene-1,2,3-tricarboxylate (R11264, EC 5.3.3.-). Catalysed by 2-methylaconitate isomerase: prpF (LHJ69_08585).
Step 4: (Z)-But-2-ene-1,2,3-tricarboxylate <=> (2S,3R)-3-Hydroxybutane-1,2,3-tricarboxylate. (2S,3R)-3-Hydroxybutane-1,2,3-tricarboxylate <=> (Z)-But-2-ene-1,2,3-tricarboxylate + H2O (R04425, EC 4.2.1.99). Catalysed by aconitate hydratase 2 / 2-methylisocitrate dehydratase: acnB (LHJ69_15410); aconitate hydratase A / 2-methylisocitrate dehydratase: acnA (LHJ69_13780).
Step 5: (2S,3R)-3-Hydroxybutane-1,2,3-tricarboxylate <=> Succinate. (2S,3R)-3-Hydroxybutane-1,2,3-tricarboxylate <=> Pyruvate + Succinate (R00409, EC 4.1.3.30). Catalysed by isocitrate/methylisocitrate lyase: aceA (LHJ69_16215).
Step 6: Succinate <=> Fumarate. Quinone + Succinate <=> Hydroquinone + Fumarate (R02164, EC 1.3.5.1). Catalysed by succinate dehydrogenase flavoprotein subunit: sdhA (LHJ69_15455); succinate dehydrogenase cytochrome b subunit: sdhC (LHJ69_15445); succinate dehydrogenase membrane anchor subunit: sdhD (LHJ69_15450).
Step 7: Fumarate <=> (S)-Malate. Reaction R01082.
Step 8: (S)-Malate <=> Oxaloacetate. Reaction R00342 or R00361.

[Guanine ribonucleotide biosynthesis, IMP => GDP,GTP (module M00050, complete in this genome)]
Step 1: IMP <=> Xanthosine 5'-phosphate. IMP + NAD+ + H2O <=> Xanthosine 5'-phosphate + NADH + H+ (R01130, EC 1.1.1.205). Catalysed by IMP dehydrogenase: guaB (LHJ69_13010).
Step 2: Xanthosine 5'-phosphate <=> GMP. ATP + Xanthosine 5'-phosphate + Ammonia <=> AMP + Diphosphate + GMP (R01230, EC 6.3.5.2). Catalysed by GMP synthase (glutamine-hydrolysing): LHJ69_02185. Alternatively: ATP + Xanthosine 5'-phosphate + L-Glutamine + H2O <=> AMP + Diphosphate + GMP + L-Glutamate (R01231, EC 6.3.5.2). Catalysed by GMP synthase (glutamine-hydrolysing): LHJ69_02185.
Step 3: GMP <=> GDP. ATP + GMP <=> ADP + GDP (R00332, EC 2.7.4.8). Catalysed by guanylate kinase: gmk (LHJ69_19385).
Step 4: GDP <=> GTP. ATP + GDP <=> ADP + GTP (R00330, EC 2.7.4.6). Catalysed by nucleoside-diphosphate kinase: ndk (LHJ69_20575).

[Pyrimidine ribonucleotide biosynthesis, UMP => UDP/UTP,CDP/CTP (module M00052, complete in this genome)]
Step 1: UMP <=> UDP. ATP + UMP <=> ADP + UDP (R00158, EC 2.7.4.22). Catalysed by uridylate kinase: pyrH (LHJ69_20455).
Step 2: UDP <=> UTP. ATP + UDP <=> ADP + UTP (R00156, EC 2.7.4.6). Catalysed by nucleoside-diphosphate kinase: ndk.
